AGORA 1.03 Streptococcus australis ATCC 700641: NAD metabolism
Organism: Streptococcus australis ATCC 700641
15 reactions and 13 genes.

1. NAD Kinase (NADK), EC 2.7.1.23
   ATP + Nicotinamide adenine dinucleotide => ADP + proton + Nicotinamide adenine dinucleotide phosphate  (cytosol)
   Genes: g.3629.peg.1136

2. NAD kinase (dTTP) (NADK2), EC 2.7.1.23
   dTTP + Nicotinamide adenine dinucleotide => dTDP + proton + Nicotinamide adenine dinucleotide phosphate  (cytosol)
   Genes: g.3629.peg.1136

3. NAD Nucleosidase (NADN), EC 3.2.2.5, 3.2.2.6, 3.5.1.-
   Water + Nicotinamide adenine dinucleotide => ADPribose + proton + Nicotinamide  (cytosol)

4. nicotinamidase (NNAM), EC 3.5.1.19
   Water + Nicotinamide => Nicotinate + Ammonium  (cytosol)
   Genes: g.3629.peg.1356

5. NAPRTase (NAPRT), EC 2.4.2.11
   proton + Nicotinate + 5-Phospho-alpha-D-ribose 1-diphosphate => Nicotinate D-ribonucleotide + Diphosphate  (cytosol)
   Genes: g.3629.peg.185

6. Nicotinate-Nucleotide Adenylyltransferase (NNATr), EC 2.7.7.1, 2.7.7.18
   ATP + proton + Nicotinate D-ribonucleotide => Deamino-NAD+ + Diphosphate  (cytosol)
   Genes: 888833.3.peg.105

7. NAD synthase (nh3) (NADS1), EC 6.3.1.5, 6.3.5.1
   ATP + Deamino-NAD+ + Ammonium => AMP + proton + Nicotinamide adenine dinucleotide + Diphosphate  (cytosol)
   Genes: 888833.3.peg.1246

8. NAD Synthase (Glutamine-Hydrolysing) (NADS2), EC 6.3.5.1
   ATP + Deamino-NAD+ + L-glutamine + Water => AMP + L-glutamate(1-) + proton + Nicotinamide adenine dinucleotide + Diphosphate  (cytosol)

9. Nicotinate-nucleotide dimethylbenzimidazole phosphoribosyltransferase (NNDMBRT), EC 2.4.2.21
   5,6-Dimethylbenzimidazole + Nicotinate D-ribonucleotide => N1-(5-Phospho-alpha-D-ribosyl)-5,6-dimethylbenzimidazole + proton + Nicotinate  (cytosol)
   Genes: g.3629.peg.1292

10. nucleotide phosphatase (NP1_r), EC 2.4.2.1
   proton + Nicotinate + alpha-D-Ribose 1-phosphate <=> Nicotinate D-ribonucleoside + hydrogenphosphate  (cytosol)
   Genes: g.3629.peg.1399 or g.3629.peg.1553

11. Nicotinate D-Ribonucleotide Phosphohydrolase (NT5C), EC 3.1.3.-, 3.1.3.5
   Water + Nicotinate D-ribonucleotide => Nicotinate D-ribonucleoside + hydrogenphosphate  (cytosol)
   Genes: g.3629.peg.1674

12. Purine-Nucleoside Phosphorylase (PNP), EC 2.4.2, 2.4.2.1
   hydrogenphosphate + N-Ribosylnicotinamide <=> proton + Nicotinamide + alpha-D-Ribose 1-phosphate  (cytosol)
   Genes: (g.3629.peg.1553 or g.3629.peg.1399) or g.3629.peg.1553

13. nicotinamide-nucleotide adenylyltransferase (NMNAT), EC 2.7.7.1, 2.7.7.18
   ATP + proton + NMN => Nicotinamide adenine dinucleotide + Diphosphate  (cytosol)
   Genes: g.3629.peg.841 or g.3629.peg.639

14. NMN phosphatase (NMNPH)
   ADP + proton + NMN => ATP + N-Ribosylnicotinamide  (cytosol)
   Genes: g.3629.peg.841 or g.3629.peg.1480

15. Nicotinate-Nucleotide Diphosphorylase (Carboxylating) (NNDPR), EC 2.4.2.19
   2 proton + 5-Phospho-alpha-D-ribose 1-diphosphate + quinolinate(2-) => carbon dioxide + Nicotinate D-ribonucleotide + Diphosphate  (cytosol)
   Genes: g.3629.peg.1258